A KEGG organism pathway
Organism: Methylobacterium sp. NI91 (Prokaryotes > Bacteria > Alphaproteobacteria > Methylobacterium)
Derived from the reference map by orthology, which does not show that the pathway is active here.

Reactions:
* L-Aspartate => 4-Phospho-L-aspartate. ATP + L-Aspartate <=> ADP + 4-Phospho-L-aspartate (R00480, EC 2.7.2.4). Catalysed by aspartate kinase: GU700_04110.
* Sulfate => Adenylyl sulfate. ATP + Sulfate <=> Diphosphate + Adenylyl sulfate (R00529, EC 2.7.7.4). Catalysed by sulfate adenylyltransferase subunit 1: cysN (GU700_10080); sulfate adenylyltransferase subunit 2: cysD (GU700_10085).
* Pyruvate + L-Aspartate 4-semialdehyde => (2S,4S)-4-Hydroxy-2,3,4,5-tetrahydrodipicolinate. L-Aspartate 4-semialdehyde + Pyruvate <=> (2S,4S)-4-Hydroxy-2,3,4,5-tetrahydrodipicolinate + H2O (R10147, EC 4.3.3.7). Catalysed by 4-hydroxy-tetrahydrodipicolinate synthase: GU700_03015, GU700_14735.
* (2S,4S)-4-Hydroxy-2,3,4,5-tetrahydrodipicolinate => 2,3,4,5-Tetrahydrodipicolinate. 2,3,4,5-Tetrahydrodipicolinate + NAD+ + H2O <=> (2S,4S)-4-Hydroxy-2,3,4,5-tetrahydrodipicolinate + NADH + H+ (R04198, EC 1.17.1.8). Catalysed by 4-hydroxy-tetrahydrodipicolinate reductase: GU700_11295.
* (2S,4S)-4-Hydroxy-2,3,4,5-tetrahydrodipicolinate => 2,3,4,5-Tetrahydrodipicolinate. 2,3,4,5-Tetrahydrodipicolinate + NADP+ + H2O <=> (2S,4S)-4-Hydroxy-2,3,4,5-tetrahydrodipicolinate + NADPH + H+ (R04199, EC 1.17.1.8). Catalysed by 4-hydroxy-tetrahydrodipicolinate reductase: GU700_11295.

Other genes on the map:
* GU700_12300: aspartate-semialdehyde dehydrogenase [K00133; EC 1.2.1.11]

The pathway described above: Monobactam biosynthesis - Methylobacterium sp. NI91
KEGG pathway meni00261
Class: Metabolism > Biosynthesis of other secondary metabolites

Monobactams are beta-lactam antibiotics containing a monocyclic beta-lactam nucleus, which is structurally different from penicillin and cephalosporin core structures with another fused ring. This diagram shows biosynthesis of nocardicin A, a naturally occurring monobactam, via the pentapeptide formed by condensation of L-4-hydroxyphenylglycine (L-pHPG), L-arginine and L-serine. Other naturally occurring monobactams are also shown but the biosynthetic pathway is not yet fully characterized. Sulfazecin and other 3-aminomonobactamic acid derivatives are derived from serine or threonine, and tabtoxinine-beta-lactam is a phytotoxin. Aztreonam, a synthetic monobactam originally isolated as SQ 26,180 from Chromobacterium violaceum, is the first clinically used monobactam.
